Autophagy - yeast in Saccharomyces cerevisiae S288C
Subsystem of ec3HP (hongzhonglu/Unified_Yeast_GEMs_Database), a genome-scale metabolic model of Saccharomyces cerevisiae S288C. It holds 36 reactions and 13 genes.
The model file names no subsystems; reactions are grouped by the subsystem or pathway that their identifiers have in BiGG, VMH, KEGG or MetaCyc, so a group may be only a fragment of its pathway.

1. L-aspartate transport
   H+ [vacuole] + L-asparagine [vacuole] -> H+ [cytoplasm] + L-asparagine [cytoplasm]
   Genes: AVT3 or AVT4

2. L-glutamine transport
   H+ [vacuole] + L-glutamine [vacuole] -> H+ [cytoplasm] + L-glutamine [cytoplasm]
   Genes: AVT3 or AVT4

3. 4PP-IP5 pyrophosphorylation to 4,5-PP2-IP4 (No1)
   4-diphospho-1D-myo-inositol pentakisphosphate + ATP + 2 H+ + 0.00925926 prot_Q12494 -> 4,5-bis(diphospho)-1D-myo-inositol tetrakisphosphate + ADP + H2O  (cytoplasm)
   Genes: KCS1

4. 5-diphosphoinositol-1,2,3,4,6-pentakisphosphate synthase (No1)
   ATP + H+ + myo-inositol hexakisphosphate + 0.00925926 prot_Q12494 -> 5-diphospho-1D-myo-inositol pentakisphosphate + ADP  (cytoplasm)
   Genes: KCS1

5. 6PP-IP5 pyrophosphorylation to 5,6-PP2-IP4 (No1)
   6-diphospho-1D-myo-inositol pentakisphosphate + ATP + 2 H+ + 0.00925926 prot_Q12494 -> 5,6-bis(diphospho)-1D-myo-inositol tetrakisphosphate + ADP + H2O  (cytoplasm)
   Genes: KCS1

6. diphosphoinositol-1,3,4,6-tetrakisphosphate synthase (No1)
   ATP + 5 H+ + myo-inositol 1,3,4,5,6-pentakisphosphate + 2 phosphate + 0.00925926 prot_Q12494 -> 5,6-bis(diphospho)-1D-myo-inositol tetrakisphosphate + ADP + 2 H2O  (cytoplasm)
   Genes: KCS1

7. inositol-1,4,5-triphosphate 6-kinase, nucleus (No1)
   1D-myo-inositol 1,4,5-trisphosphate [nucleus] + ATP [nucleus] + H+ [nucleus] + 2.3125e-05 prot_P07250 [cytoplasm] -> 1D-myo-inositol 1,4,5,6-tetrakisphosphate [nucleus] + ADP [nucleus]
   Genes: ARG82

8. inositol-1,4,5,6- tetrakisphosphate 3-kinase, nucleus (No1)
   1D-myo-inositol 1,4,5,6-tetrakisphosphate [nucleus] + ATP [nucleus] + H+ [nucleus] + 2.3125e-05 prot_P07250 [cytoplasm] -> ADP [nucleus] + myo-inositol 1,3,4,5,6-pentakisphosphate [nucleus]
   Genes: ARG82

9. inositol-1,4,5-trisphosphate 3-kinase, nucleus (No1)
   1D-myo-inositol 1,4,5-trisphosphate [nucleus] + ATP [nucleus] + H+ [nucleus] + 2.3125e-05 prot_P07250 [cytoplasm] -> 1D-myo-inositol 1,3,4,5-tetrakisphosphate [nucleus] + ADP [nucleus]
   Genes: ARG82

10. inositol-1,3,4,5-triphosphate 6-kinase, nucleus (No1)
   1D-myo-inositol 1,3,4,5-tetrakisphosphate [nucleus] + ATP [nucleus] + H+ [nucleus] + 2.3125e-05 prot_P07250 [cytoplasm] -> ADP [nucleus] + myo-inositol 1,3,4,5,6-pentakisphosphate [nucleus]
   Genes: ARG82

11. serine palmitotransferase (arm)
   L-serine + palmitoyl-CoA -> pmet_r_0993  (endoplasmic reticulum)
   Genes: (TSC3 and LCB2 and LCB1) or (LCB2 and LCB1)

12. phosphatidylinositol 3-kinase (1-16:0, 2-16:1), vacuolar membrane (No1)
   1-phosphatidyl-1D-myo-inositol (1-16:0, 2-16:1) [vacuolar membrane] + ATP [vacuolar membrane] + 1.73611 prot_P22219 [cytoplasm] + 1.73611 prot_P22543 [cytoplasm] -> H+ [vacuolar membrane] + ADP [vacuolar membrane] + 1-phosphatidyl-1D-myo-inositol 3-phosphate (1-16:0, 2-16:1) [vacuolar membrane]
   Genes: VPS15 and VPS34

13. phosphatidylinositol 3-kinase (1-16:1, 2-16:1), vacuolar membrane (No1)
   ATP [vacuolar membrane] + 1-phosphatidyl-1D-myo-inositol (1-16:1, 2-16:1) [vacuolar membrane] + 1.73611 prot_P22219 [cytoplasm] + 1.73611 prot_P22543 [cytoplasm] -> H+ [vacuolar membrane] + ADP [vacuolar membrane] + 1-phosphatidyl-1D-myo-inositol 3-phosphate (1-16:1, 2-16:1) [vacuolar membrane]
   Genes: VPS15 and VPS34

14. phosphatidylinositol 3-kinase (1-18:0, 2-16:1), vacuolar membrane (No1)
   ATP [vacuolar membrane] + 1-phosphatidyl-1D-myo-inositol (1-18:0, 2-16:1) [vacuolar membrane] + 1.73611 prot_P22219 [cytoplasm] + 1.73611 prot_P22543 [cytoplasm] -> H+ [vacuolar membrane] + ADP [vacuolar membrane] + 1-phosphatidyl-1D-myo-inositol 3-phosphate (1-18:0, 2-16:1) [vacuolar membrane]
   Genes: VPS15 and VPS34

15. phosphatidylinositol 3-kinase (1-18:1, 2-16:1), vacuolar membrane (No1)
   ATP [vacuolar membrane] + 1-phosphatidyl-1D-myo-inositol (1-18:1, 2-16:1) [vacuolar membrane] + 1.73611 prot_P22219 [cytoplasm] + 1.73611 prot_P22543 [cytoplasm] -> H+ [vacuolar membrane] + ADP [vacuolar membrane] + 1-phosphatidyl-1D-myo-inositol 3-phosphate (1-18:1, 2-16:1) [vacuolar membrane]
   Genes: VPS15 and VPS34

16. phosphatidylinositol 3-kinase (1-16:0, 2-18:1), vacuolar membrane (No1)
   ATP [vacuolar membrane] + 1-phosphatidyl-1D-myo-inositol (1-16:0, 2-18:1) [vacuolar membrane] + 1.73611 prot_P22219 [cytoplasm] + 1.73611 prot_P22543 [cytoplasm] -> H+ [vacuolar membrane] + ADP [vacuolar membrane] + 1-phosphatidyl-1D-myo-inositol 3-phosphate (1-16:0, 2-18:1) [vacuolar membrane]
   Genes: VPS15 and VPS34

17. phosphatidylinositol 3-kinase (1-16:1, 2-18:1), vacuolar membrane (No1)
   ATP [vacuolar membrane] + 1-phosphatidyl-1D-myo-inositol (1-16:1, 2-18:1) [vacuolar membrane] + 1.73611 prot_P22219 [cytoplasm] + 1.73611 prot_P22543 [cytoplasm] -> H+ [vacuolar membrane] + ADP [vacuolar membrane] + 1-phosphatidyl-1D-myo-inositol 3-phosphate (1-16:1, 2-18:1) [vacuolar membrane]
   Genes: VPS15 and VPS34

18. phosphatidylinositol 3-kinase (1-18:0, 2-18:1), vacuolar membrane (No1)
   ATP [vacuolar membrane] + 1-phosphatidyl-1D-myo-inositol (1-18:0, 2-18:1) [vacuolar membrane] + 1.73611 prot_P22219 [cytoplasm] + 1.73611 prot_P22543 [cytoplasm] -> H+ [vacuolar membrane] + ADP [vacuolar membrane] + 1-phosphatidyl-1D-myo-inositol 3-phosphate (1-18:0, 2-18:1) [vacuolar membrane]
   Genes: VPS15 and VPS34

19. phosphatidylinositol 3-kinase (1-18:1, 2-18:1), vacuolar membrane (No1)
   ATP [vacuolar membrane] + 1-phosphatidyl-1D-myo-inositol (1-18:1, 2-18:1) [vacuolar membrane] + 1.73611 prot_P22219 [cytoplasm] + 1.73611 prot_P22543 [cytoplasm] -> H+ [vacuolar membrane] + ADP [vacuolar membrane] + 1-phosphatidyl-1D-myo-inositol 3-phosphate (1-18:1, 2-18:1) [vacuolar membrane]
   Genes: VPS15 and VPS34

20. PI 3-P phosphatase (1-16:0, 2-16:1), cytoplasm (arm)
   H2O + 1-phosphatidyl-1D-myo-inositol 3-phosphate (1-16:0, 2-16:1) -> pmet_r_3120  (cytoplasm)
   Genes: YMR1 or INP52 or INP53

21. PI 3-P phosphatase (1-16:1, 2-16:1), cytoplasm (arm)
   H2O + 1-phosphatidyl-1D-myo-inositol 3-phosphate (1-16:1, 2-16:1) -> pmet_r_3121  (cytoplasm)
   Genes: YMR1 or INP52 or INP53

22. PI 3-P phosphatase (1-18:0, 2-16:1), cytoplasm (arm)
   H2O + 1-phosphatidyl-1D-myo-inositol 3-phosphate (1-18:0, 2-16:1) -> pmet_r_3122  (cytoplasm)
   Genes: YMR1 or INP52 or INP53

23. PI 3-P phosphatase (1-18:1, 2-16:1), cytoplasm (arm)
   H2O + 1-phosphatidyl-1D-myo-inositol 3-phosphate (1-18:1, 2-16:1) -> pmet_r_3123  (cytoplasm)
   Genes: YMR1 or INP52 or INP53

24. PI 3-P phosphatase (1-16:0, 2-18:1), cytoplasm (arm)
   H2O + 1-phosphatidyl-1D-myo-inositol 3-phosphate (1-16:0, 2-18:1) -> pmet_r_3124  (cytoplasm)
   Genes: YMR1 or INP52 or INP53

25. PI 3-P phosphatase (1-16:1, 2-18:1), cytoplasm (arm)
   H2O + 1-phosphatidyl-1D-myo-inositol 3-phosphate (1-16:1, 2-18:1) -> pmet_r_3125  (cytoplasm)
   Genes: YMR1 or INP52 or INP53

26. PI 3-P phosphatase (1-18:0, 2-18:1), cytoplasm (arm)
   H2O + 1-phosphatidyl-1D-myo-inositol 3-phosphate (1-18:0, 2-18:1) -> pmet_r_3126  (cytoplasm)
   Genes: YMR1 or INP52 or INP53

27. PI 3-P phosphatase (1-18:1, 2-18:1), cytoplasm (arm)
   H2O + 1-phosphatidyl-1D-myo-inositol 3-phosphate (1-18:1, 2-18:1) -> pmet_r_3127  (cytoplasm)
   Genes: YMR1 or INP52 or INP53

28. L-isoleucine transport
   L-isoleucine [vacuole] -> L-isoleucine [cytoplasm]
   Genes: ATG22

29. L-isoleucine transport (reversible)
   L-isoleucine [cytoplasm] -> L-isoleucine [vacuole]
   Genes: ATG22

30. L-isoleucine transport
   H+ [vacuole] + L-isoleucine [vacuole] -> H+ [cytoplasm] + L-isoleucine [cytoplasm]
   Genes: AVT3 or AVT4

31. L-leucine transport, vacuoluar
   L-leucine [vacuole] -> L-leucine [cytoplasm]
   Genes: ATG22

32. L-leucine transport, vacuoluar (reversible)
   L-leucine [cytoplasm] -> L-leucine [vacuole]
   Genes: ATG22

33. L-leucine transport, vacuoluar
   H+ [vacuole] + L-leucine [vacuole] -> H+ [cytoplasm] + L-leucine [cytoplasm]
   Genes: AVT3 or AVT4

34. L-tyrosine transport
   L-tyrosine [vacuole] -> L-tyrosine [cytoplasm]
   Genes: ATG22

35. L-tyrosine transport (reversible)
   L-tyrosine [cytoplasm] -> L-tyrosine [vacuole]
   Genes: ATG22

36. L-tyrosine transport
   H+ [vacuole] + L-tyrosine [vacuole] -> H+ [cytoplasm] + L-tyrosine [cytoplasm]
   Genes: AVT3 or AVT4

Genes: AVT3, AVT4, ATG22, KCS1, ARG82, TSC3, LCB2, LCB1, VPS15, VPS34, YMR1, INP52, INP53